AGORA2 Acinetobacter baumannii AB5711, a genome-scale metabolic model of Acinetobacter baumannii AB5711: subsystems with one or two reactions

Polycyclic aromatic hydrocarbon degradation
- 1-Hydroxy-2-naphthoate + 2 H+ + NADH + O2 → 1,2-Naphthalenediol + CO2 + H2O + NAD+ in the cytosol. Salicylate hydroxylase (EC 1.14.13.1), encoded by H021_RS0102755.
- H+ + NADH + O2 + Salicylic acid, o-Hydroxybenzoic acid → Catechol + CO2 + H2O + NAD+ in the cytosol. salicylate,NADH:oxygen oxidoreductase (1-hydroxylating, decarboxylating) (EC 1.14.13.1), encoded by H021_RS0102755.

Carbon fixation pathways in prokaryotes
- 3-hydroxypropanoyl-CoA(4-) ⇌ H2O + acryloyl-CoA(4-) in the cytosol. 3-Hydroxypropionyl-CoA hydro-lyase, encoded by H021_RS0110495 or H021_RS0105130 or H021_RS0108010 or H021_RS0115565 or H021_RS0101880 or H021_RS0100490.

Aminobenzoate degradation
- 4-nitrophenyl phosphate(2-) + H2O → H+ + phosphate + 4-Hydroxynitrobenzene, p-Nitrophenol in the cytosol. 4-Nitrophenyl phosphate phosphohydrolase (EC 3.1.3.1, 3.1.3.2, 3.1.3.41), encoded by H021_RS0101360.

Phosphonate and phosphinate metabolism
- (2-Aminoethyl)phosphonate + Pyruvate → L-alanine + Phosphonoacetaldehyde in the cytosol. 2 aminoethylphosphonate pyruvate transaminase (EC 2.6.1.37), encoded by H021_RS0115530.

Ascorbate and aldarate metabolism
- L-Arabinonate ⇌ 2-Dehydro-3-deoxy-L-pentonate + H2O in the cytosol. L-Arabinonate hydro-lyase (EC 4.2.1.25), encoded by H021_RS0118645.

Nucleotide sugar metabolism
- dTTP + D-Glucose 1-phosphate + H+ → dTDP-glucose(2-) + Diphosphate in the cytosol. Glucose-1-Phosphate Thymidylyltransferase (EC 2.7.7.24), no gene assigned.
- dTDP-glucose(2-) → dTDP-4-dehydro-6-deoxy-alpha-D-glucose(2-) + H2O in the cytosol. DTDPglucose 4, 6-Dehydratase (EC 4.2.1.46), no gene assigned.

Galactose metabolism
- D-Glucose 1-phosphate + H+ + UTP ⇌ Diphosphate + UDPglucose in the cytosol. UTP-Glucose-1-Phosphate Uridylyltransferase (EC 2.7.7.9), encoded by H021_RS0100305.
- UDPglucose ⇌ UDP-D-galactose(2-) in the cytosol. UDPglucose 4-Epimerase (EC 5.1.3.2), encoded by H021_RS0119440 or H021_RS0100320.

tRNA Charging
- L-Glutamyl-tRNA(Glu) + H+ + NADPH → L-Glutamate 1-semialdehyde + NADP+ + tRNA (Glu) in the cytosol. glutamyl-tRNA reductase (EC 1.2.1.70), encoded by H021_RS0106300.
- ATP + L-glutamate + tRNA (Glu) → AMP + L-Glutamyl-tRNA(Glu) + Diphosphate in the cytosol. Glutamyl-tRNA synthetase (EC 6.1.1.17), encoded by H021_RS0103530.

Miscellaneous
- CO2 + H2O ⇌ H+ + Bicarbonate in the cytosol. Carboxylic Acid Dissociation (EC 4.2.1.1), encoded by H021_RS0103425 or H021_RS0105345.

Biosynthesis of siderophore group nonribosomal peptides
- H2O + Isochorismate → 2,3-Dihydro-2,3-dihydroxybenzoate + Pyruvate in the cytosol. isochorismatase (EC 3.3.2.1), encoded by H021_RS0102995.

Transport, extracellular
- H+ + Indolepyruvate ⇌ CO2 + indol-3-ylacetaldehyde in the cytosol. Indole-3-pyruvate decarboxylase (EC 4.1.1.43, 4.1.1.74), encoded by H021_RS0110980.

Aminophosphonate metabolism
- H2O + Phosphonoacetaldehyde → Acetaldehyde + phosphate in the cytosol. phosphonoacetaldehyde hydrolase (EC 3.11.1.1), encoded by H021_RS0115535.

Oxidative phosphorylation
- H2O + Diphosphate → H+ + 2 phosphate in the cytosol. Inorganic Diphosphatase (EC 3.6.1.1), encoded by H021_RS0107350.